Phenylalanine metabolism in Homo sapiens
Subsystem of blankName (saracardoso/Metabolic_Models), a genome-scale metabolic model of Homo sapiens. It holds 6 reactions and 3 genes.

1. Phenylalanine Transaminase, Mitochondrial, EC 2.6.1.58
   AKG + phenylalanine <-> glutamate + phenylpyruvate  (mitochondria)
   Genes: GOT2 or TAT

2. Formation of Phenyl-Lactate, EC 1.1.1.28
   NAD+ + Phenyllactate -> H+ + NADH + phenylpyruvate  (cytosol) Closed in the default model.

3. Hydroxylation of 3- (3-Hydroxyphenyl)Propionate, EC 3.1.1.4
   H+ + NADPH + O2 + 3-(3-Hydroxy-Phenyl)Propionate -> H2O + NADP+ + 3-(3-Hydroxy-Phenyl)Propionate Hydroxy Derivative  (cytosol)
   Evidence: PMID 11375750

4. Glucuronidation of 3- (3-Hydroxyphenyl)Propionate Hydroxy Derivative
   UDP-glucuronate + 3-(3-Hydroxy-Phenyl)Propionate Hydroxy Derivative -> H+ + UDP + 3-(3-Hydroxy-Phenyl)Propionate Hydroxy Derivative Glucuronide  (cytosol)
   Evidence: PMID 11375750

5. Phenylacetate Coenzyme A Ligase, Mitochondrial
   ATP + CoA + phenylacetate -> AMP + PPi + phenylacetyl-CoA  (mitochondria) Closed in the default model.

6. Glycine-N-Acetyltransferase
   glycine + phenylacetyl-CoA -> CoA + H+ + phenylacetylglycine  (mitochondria)
   Genes: GLYAT
   Evidence: PMID 18854818, 21591676 Closed in the default model.